A KEGG organism pathway
Organism: Neisseria meningitidis H44/76 (serogroup B) (Prokaryotes > Bacteria > Betaproteobacteria > Neisseria)
Projected from a reference pathway through KEGG orthologs, so not all of it need apply to this organism.

Genes
- NMBH4476_0485: putative type I secretion outer membrane protein, TolC family [K12340]
- NMBH4476_0484: type I secretion membrane fusion protein, HlyD family [K11003]
- NMBH4476_0818: type I secretion system ATPase [K11004]
- secD (NMBH4476_1583): protein-export membrane protein SecD [K03072]
- secF (NMBH4476_1582): protein-export membrane protein SecF [K03074]
- secE (NMBH4476_0123): preprotein translocase, SecE subunit [K03073]
- secG (NMBH4476_1829): preprotein translocase, SecG subunit [K03075]
- secY (NMBH4476_0159): preprotein translocase, SecY subunit [K03076]
- yajC (NMBH4476_1584): preprotein translocase, YajC subunit [K03210]
- NMBH4476_1847: inner membrane protein OxaA [K03217]
- secA (NMBH4476_0693): preprotein translocase, SecA subunit [K03070; EC 7.4.2.8]
- ftsY (NMBH4476_0044): signal recognition particle-docking protein FtsY [K03110]
- secB (NMBH4476_1737): protein-export chaperone SecB [K03071]
- ffh (NMBH4476_0290): signal recognition particle protein [K03106; EC 3.6.5.4]
- NMBH4476_1589: twin arginine-targeting protein translocase, TatA/E family [K03116]
- tatB (NMBH4476_1590): twin arginine-targeting protein translocase TatB [K03117]
- tatC (NMBH4476_1591): twin arginine-targeting protein translocase TatC [K03118]

The pathway described above: Bacterial secretion system - Neisseria meningitidis H44/76 (serogroup B)
KEGG pathway nmh03070
Class: Environmental Information Processing > Membrane transport

Gram-negative bacteria secrete a wide range of proteins whose functions include biogenesis of organelles, such as pilli and flagella, nutrient acquisition, virulence, and efflux of drugs and other toxins. Six distinct secretion systems have been shown to mediate protein export through the inner and outer membranes of Gram-negative bacteria. These pathways are highly conserved throughout the Gram-negative bacterial species. In Gram-positive bacteria, secreted proteins are commonly translocated across the single membrane by the Sec pathway or the two-arginine (Tat) pathway.
